Organism: Mus musculus
Category: Metabolic

Description:
A triglyceride (TG, triacylglycerol, TAG, or triacylglyceride) is an ester derived from glycerol and three fatty acids. Triglycerides are the main constituents of body fat in humans and other animals, as well as vegetable fat. They are also present in the blood to enable the bidirectional transference of adipose fat and blood glucose from the liver, and are a major component of human skin oils (Wikipedia). De novo biosynthesis of triglycerides is also known as the phosphatidic acid pathway, and it is mainly associated with the liver and adipose tissue. All membrane-localized enzymes are coloured dark green in the image. First, dihydroxyacetone phosphate (or glycerone phosphate) from glycolysis is used by the cytosolic enzyme glycerol-3-phosphate dehydrogenase [NAD(+)] to synthesize sn-glycerol 3-phosphate. Second, the mitochondrial outer membrane enzyme glycerol-3-phosphate acyltransferase esterifies an acyl-group to the sn-1 position of sn-glycerol 3-phosphate to form 1-acyl-sn-glycerol 3-phosphate (lysophosphatidic acid or LPA). The next three steps are localized to the endoplasmic reticulum membrane. The enzyme 1-acyl-sn-glycerol-3-phosphate acyltransferase converts LPA into phosphatidic acid (1,2-diacyl-sn-glycerol 3-phosphate) by esterifying an acyl-group to the sn-2 position of the glycerol backbone. Next, magnesium-dependent phosphatidate phosphatase catalyzes the conversion of phosphatidic acid into diacylglycerol. Last, the enzyme diacylglycerol O-acyltransferase synthesizes triacylglycerol from diacylglycerol and a fatty acyl-CoA.

Steps:
1. NADH + Dihydroxyacetone phosphate + Hydrogen Ion => NAD + Glycerol 3-phosphate; enzyme: Glycerol-3-phosphate dehydrogenase [NAD(+)], cytoplasmic (Gpd1)
2. Decanoyl-CoA + Glycerol 3-phosphate => Coenzyme A + LPA(10:0/0:0); enzyme: Glycerol-3-phosphate acyltransferase 1, mitochondrial (Gpam)
3. Transport: LPA(10:0/0:0) [Mitochondrial Outer Membrane] => LPA(10:0/0:0) [Endoplasmic Reticulum Membrane]
4. Nonadecanoyl-CoA + LPA(10:0/0:0) => Coenzyme A + PA(10:0/19:0); enzyme: 1-acyl-sn-glycerol-3-phosphate acyltransferase beta (Agpat2)
5. Water + PA(10:0/19:0) => Phosphate + DG(10:0/19:0/0:0); enzyme: Phosphatidate phosphatase LPIN1 (Lpin1)
6. Isotridecanoyl-CoA + DG(10:0/19:0/0:0) => Coenzyme A + TG(10:0/19:0/i-13:0); enzyme: Diacylglycerol O-acyltransferase 1 (Dgat1)

Linked pathways:
Glycolysis via Dihydroxyacetone phosphate

Proteins:
Diacylglycerol O-acyltransferase 1 (Dgat1, Q9Z2A7); Glycerol-3-phosphate acyltransferase 1, mitochondrial (Gpam, Q61586); Phosphatidate phosphatase LPIN1 (Lpin1, Q91ZP3); 1-acyl-sn-glycerol-3-phosphate acyltransferase beta (Agpat2, Q8K3K7); Glycerol-3-phosphate dehydrogenase [NAD(+)], cytoplasmic (Gpd1, P13707)

Metabolites:
Coenzyme A; DG(10:0/19:0/0:0); Decanoyl-CoA; Dihydroxyacetone phosphate; Glycerol 3-phosphate; Hydrogen Ion; Isotridecanoyl-CoA; LPA(10:0/0:0); NAD; NADH; Nonadecanoyl-CoA; PA(10:0/19:0); Phosphate; TG(10:0/19:0/i-13:0); Water

Pathway: De Novo Triacylglycerol Biosynthesis TG(10:0/19:0/i-13:0) (SMP0101382, PW102422)